Porphyrin metabolism in an organism or community that the file does not name
Subsystem of Model Exported from COBRA Toolbox (emilpaulitz/PCM), a genome-scale metabolic model of an organism or community that the file does not name. It holds 3 reactions and 4 genes.

reaction | equation | compartment | EC | gene rule | PMID
R04972: uroporphyrinogen I carboxy-lyase | Uroporphyrinogen I => 4 CO2, carbon dioxide + Coproporphyrinogen I | chloroplast | 4.1.1.37 | EPI10_009171 | -
R06895: coproporphyrinogen-III:S-adenosyl-L-methionine oxidoreductase(decarboxylating) | 2 S-Adenosylmethionine + Coproporphyrinogen_III => 2 CO2, carbon dioxide + 2 L-Methionine + Protoporphyrinogen_IX + 2 5'-Deoxyadenosine | chloroplast | 1.3.98.3 | Potri.015G090400 or Potri.012G092900 | -
R07411: (2E,6E)-farnesyl-diphosphate:protoheme IX farnesyltranstransferase | H2O, water + 2 H+, proton + [PR010301] trans_trans-Farnesyl_diphosphate + Heme => Diphosphate, Pyrophosphate + Heme O | chloroplast | 2.5.1.141 | Potri.002G216100 | -